One subsystem of Gut microbiome atlas model msp_0956, a genome-scale metabolic model of Fusobacterium sp. clos 1 1 (metagenomic species pangenome msp_0956): 5 reactions.
The model file names no subsystems; reactions are grouped by the subsystem or pathway that their identifiers have in BiGG, VMH, KEGG or MetaCyc, so a group may be only a fragment of its pathway.

1. D-Glucitol:NAD+ 2-oxidoreductase, EC 1.1.1.14, 1.1.1.15
   NAD + Sorbitol <-> NADH + H+ + D-Fructose  (cytosol)

2. Protein-N(pai)-phosphohistidine:sugar N(pai)-phosphotransferase, EC 2.7.1.69
   H+ + D-Fructose + Protein N-pros-phosphohistidine -> D-fructose-1-phosphate + Protein histidine  (cytosol)

3. ATP:D-fructose-1-phosphate 6-phosphotransferase, EC 2.7.1.56
   ATP + D-fructose-1-phosphate -> ADP + D-fructose-1,6-bisphosphate  (cytosol)

4. D-Fructose 1-phosphate D-glyceraldehyde-3-phosphate-lyase, EC 4.1.2.13
   D-fructose-1-phosphate -> Glycerone-phosphate + D-Glyceraldehyde  (cytosol)

5. Protein-N(pai)-phosphohistidine:sugar N(pai)-phosphotransferase, EC 2.7.1.69
   H+ + D-Mannose + Protein N-pros-phosphohistidine -> D-mannose-6-phosphate + Protein histidine  (cytosol)

Subsystem: Fructose and mannose metabolism